AGORA2 Streptococcus agalactiae CCUG 37738, a genome-scale metabolic model of Streptococcus agalactiae CCUG 37738: subsystems with one or two reactions

Benzoate degradation
- 2-Hydroxymuconate <=> 4-Oxalocrotonate in the cytosol. 4-oxalocrotonate tautomerase (EC 5.3.2.6), encoded by SAG0061_RS119560.
- 2-Carboxy-2,5-dihydro-5-oxofuran-2-acetate + H+ => 5-Oxo-4,5-dihydrofuran-2-acetate + CO2 in the cytosol. 4-carboxymuconolactone decarboxylase (EC 4.1.1.44), encoded by SAG0061_RS121405 or QOR44_RS02390 [WP_000660666.1].

Zeatin biosynthesis
- ATP + Dimethylallyl diphosphate + H+ <=> Isopentenyladenosine-5-triphosphate + Diphosphate in the cytosol. 2-Isopentenyl-diphosphate:ATP delta2-isopentenyltransferase, encoded by SAG0061_RS116430 or WP_000690161.1.
- ADP + Dimethylallyl diphosphate + H+ <=> Isopnetenyladenosine-5-diphosphate + Diphosphate in the cytosol. 2-Isopentenyl-diphosphate:ADP delta2-isopentenyltransferase, encoded by SAG0061_RS116430 or WP_000690161.1.

Toluene degradation
- (Hydroxymethylphenyl)succinyl-CoA + NAD+ <=> Benzoylsuccinyl-CoA + H+ + NADH in the cytosol. (3S)-3-Hydroxyacyl-CoA:NAD+ oxidoreductase, encoded by SAG0061_RS118215.
- 4-Methylmuconolactone <=> 3-Methylmuconolactone in the cytosol. 4-Carboxymethyl-4-methylbut-2-en-1,4-olide methylmutase, encoded by WP_001182532.1.

Carbon fixation pathways in prokaryotes
- 3-hydroxypropanoyl-CoA(4-) <=> H2O + acryloyl-CoA(4-) in the cytosol. 3-Hydroxypropionyl-CoA hydro-lyase, encoded by WP_000667365.1.

Plant polysaccharide degradation
- Apigenin 7-O-beta-D-glucoside + UDP-apiose <=> Apigenin 7-O-[beta-D-apiosyl-(1->2)-beta-D-glucoside] + H+ + UDP in the cytosol. UDP-apiose:apigenin 7-O-beta-D-glucoside 2-O-beta-D-apiofuranosyltransferase, encoded by SAG0061_RS115060.
- Digalacturonate + H2O <=> 2 D-Galacturonate in the cytosol. Digalacturonate hydrolase, encoded by SAG0061_RS113700.

N-glycan degradation
- CMP-N-acetyl-beta-neuraminate(2-) + alpha-N-acetylneuraminosyl-(2->3)-beta-D-galactosyl-(1->4)-beta-D-glucosylceramide(1-) <=> CMP + GD3 + H+ in the cytosol. CMP-N-acetylneuraminate:alpha-N-acetylneuraminyl-2,3-beta-D-galactoside alpha-2,8-N-acetylneuraminyltransferase, encoded by SAG0061_RS115995.
- alpha-N-Acetylneuraminyl-2,3-beta-D-galactosyl-R + CMP-N-acetyl-beta-neuraminate(2-) <=> alpha-N-Acetylneuraminyl-2,8-alpha-N-acetylneuraminyl-2,3-beta-D- galactosyl-R + CMP + H+ in the cytosol. CMP-N-acetylneuraminate:alpha-N-acetylneuraminyl-2,3-beta-D-galactoside alpha-2,8-N-acetylneuraminyltransferase, encoded by SAG0061_RS115995.

Ascorbate and aldarate metabolism
- L-ascorbate-6-phosphate + H2O => 3-keto-L-gulonate-6-phosphate + H+ in the cytosol. L-ascorbate 6-phosphate lactonase (EC 3.1.1.-), encoded by SAG0061_RS113355.
- D-Galactarate => 5-Dehydro-4-deoxy-D-glucarate + H2O in the cytosol. galactarate dehydratase (EC 4.2.1.42), encoded by SAG0061_RS117075 or WP_000277598.1 or SAG0061_RS111540.

Biotin metabolism
- Holocarboxylase (biotin covalent bound to Lys residue of apoC) + ATP + Bicarbonate => ADP + Carboxybiotin-carboxyl-carrier protein + H+ + phosphate in the cytosol. biotin-carboxyl-carrier-protein:carbon-dioxide ligase (ADP-forming), encoded by (unknown gene and SAG0061_RS115295 and SAG0061_RS115285 and SAG0061_RS112815) or WP_001084004.1.
- S-Adenosyl-L-methionine + Dethiobiotin + Sulfur => Biotin + 5-Deoxyadenosine + H+ + L-methionine in the cytosol. Biotin synthase (EC 2.8.1.6), encoded by 1154812.3.1163.peg.

Atrazine degradation
- Biuret + H2O <=> Allophanate + Ammonium in the cytosol. biuret amidohydrolase, encoded by SAG0061_RS113570 or SAG0061_RS117495 or WP_000594935.1 or def [WP_001272875.1].
- Biuret + H2O + H+ <=> CO2 + Ammonium + Urea in the cytosol. Biuret amidohydrolase, encoded by WP_000594935.1 or SAG0061_RS113570 or SAG0061_RS117495 or def [WP_001272875.1].

C5-branched dibasic acid metabolism
- (3S)-Citryl-CoA <=> Acetyl-CoA + H+ + Oxaloacetate in the cytosol. (3S)-citryl-CoA oxaloacetate-lyase (acetyl-CoA-forming), encoded by SAG0061_RS120270 or WP_000134312.1.
- 2-Oxobutanoate + CO2 <=> H+ + Methyloxaloacetate in the cytosol. methyloxaloacetate carboxy-lyase (2-oxobutanoate-forming), encoded by SAG0061_RS117540 or WP_000348821.1.

Steroid metabolism
- 25(S)-trihydroxycoprostanoyl-CoA + NAD+ <=> 3a,7a-Dihydroxy-5b-24-oxocholestanoyl-CoA + H+ + NADH in the cytosol. 3alpha,7alpha,24-trihydroxy-5beta-cholestanoyl-CoA oxidoreductase (NAD), encoded by SAG0061_RS118215.

tRNA Charging
- L-Glutamyl-tRNA(Glu) + H+ + NADPH => L-Glutamate 1-semialdehyde + NADP+ + tRNA (Glu) in the cytosol. glutamyl-tRNA reductase (EC 1.2.1.70), no gene assigned.
- ATP + L-glutamate + tRNA (Glu) => AMP + L-Glutamyl-tRNA(Glu) + Diphosphate in the cytosol. Glutamyl-tRNA synthetase (EC 6.1.1.17), encoded by SAG0061_RS111715.

Biosynthesis of siderophore group nonribosomal peptides
- H2O + Isochorismate => 2,3-Dihydro-2,3-dihydroxybenzoate + Pyruvate in the cytosol. isochorismatase (EC 3.3.2.1), encoded by WP_000158740.1 or SAG0061_RS118150 or WP_000128172.1.

Lipopolysaccharide biosynthesis
- CTP + 3-Deoxy-D-manno-2-octulosonate => CMP-3-deoxy-D-manno-octulosonate + Diphosphate in the cytosol. 3-deoxy-manno-octulosonate cytidylyltransferase (EC 2.7.7.38), encoded by SAG0061_RS113665 or QOR44_RS09075 [WP_000664686.1].
- dTDP-4-dehydro-6-deoxy-L-mannose(2-) + H+ + NADPH <=> dTDP-L-rhamnose + NADP+ in the cytosol. dTDP-4-dehydrorhamnose reductase, reversible (EC 1.1.1.133), encoded by SAG0061_RS117035 or SAG0061_RS117035.

Histone phosphorylation
- Protein serine <=> [Protein]-D-serine in the cytosol. [Protein]-L-serine epimerase, encoded by SAG0061_RS117875 or WP_000378349.1.
- ATP + Protein histidine => ADP + H+ + Protein N-pros-phosphohistidine in the cytosol. ATP:protein-L-histidine N(pi)-phosphotransferase, encoded by WP_000047534.1 or SAG0061_RS121075.

Limonene and pinene degradation
- cis-2-Methyl-5-isopropylhexa-2,5-dienal + H2O + NAD+ <=> cis-2-Methyl-5-isopropylhexa-2,5-dienoic acid + 2 H+ + NADH in the cytosol. cis-2-Methyl-5-isopropylhexa-2,5-dienal dehydrogenase, encoded by SAG0061_RS120695 or WP_000542446.1.
- H2O + NAD+ + trans-2-Methyl-5-isopropylhexa-2,5-dienal <=> 2 H+ + NADH + trans-2-Methyl-5-isopropylhexa-2,5-dienoic acid in the cytosol. trans-2-Methyl-5-isopropylhexa-2,5-dienal dehydrogenase, encoded by WP_000542446.1 or SAG0061_RS120695.

Primary amine metabolism
- H2O + N-Methyl-2-oxoglutaramate <=> 2-Oxoglutarate + methylammonium in the cytosol. N-Methyl-2-oxoglutaramate methylamidohydrolase, encoded by WP_000392202.1 or WP_001875682.1 or WP_000824615.1 or WP_000511832.1 or WP_000231326.1.

Citric acid cycle
- ITP(3-) + Oxaloacetate => CO2 + IDP(3-) + Phosphoenolpyruvate in the cytosol. ITP oxaloacetate carboxy lyase adding ITP phosphoenolpyruvate forming, irreversible, encoded by WP_000595814.1 or SAG0061_RS120915.

Unassigned
- H+ + Oxaloacetate => CO2 + Pyruvate in the cytosol. Oxaloacetate Decarboxylase (EC 1.1.1.38, 1.1.1.40, 4.1.1.-, 4.1.1.3), encoded by SAG0061_RS117540 or WP_000348821.1.
- ATP + D-glycerate => 3-Phospho-D-glycerate + ADP + H+ in the cytosol. ATP:(R)-Glycerate 3-Phosphotransferase Ec:2.7.1.31, encoded by SAG0061_RS112635 or WP_000869908.1 or SAG0061_RS113980 or SAG0061_RS120600.

Cyanoamino acid metabolism
- (Z)-Phenylacetaldehyde oxime <=> Benzyl cyanide + H2O in the cytosol. (Z)-phenylacetaldehyde-oxime hydro-lyase, encoded by WP_000369172.1 or SAG0061_RS118270 or WP_000625941.1.

Oxidative phosphorylation
- H2O + Diphosphate => H+ + 2 phosphate in the cytosol. Inorganic Diphosphatase (EC 3.6.1.1), encoded by SAG0061_RS117170 or QOR44_RS06870 [WP_000036019.1].

Lipoate metabolism
- ATP + Lipoate <=> lipoyl-AMP(1-) + Diphosphate in the cytosol. RE1944 (EC 2.3.1.65), encoded by SAG0061_RS120875 or SAG0061_RS113065.

Selenoamino acid metabolism
- H2O + Se-Adenosylselenohomocysteine => Adenosine + Selenohomocysteine in the cytosol. Se-Adenosylselenohomocysteine Hydrolase (EC 3.3.1.1), encoded by WP_000128172.1 or WP_000158740.1 or SAG0061_RS118150.
- ATP + H+ + selenate => Adenylylselenate + Diphosphate in the cytosol. Selenate Adenylyltransferase (EC 2.7.7.4), encoded by WP_000802348.1.

ROS detoxification
- 2 H+ + 2 superoxide => Hydrogen peroxide + O2 in the cytosol. Superoxide Dismutase (EC 1.15.1.1), encoded by SAG0061_RS112610.
- Hydrogen peroxide + Reduced thioredoxin => 2 H2O + Oxidized thioredoxin in the cytosol. hydrogen peroxide reductase (thioredoxin) (EC 1.11.1.7), encoded by SAG0061_RS118400.

Taurine and hypotaurine metabolism
- H2O + Hypotaurine + NAD+ <=> H+ + NADH + Taurine in the cytosol. Hypotaurine:NAD+ Oxidoreductase, encoded by WP_000043884.1.
- L-arginine + Taurine <=> Ornithine + Taurocyamine in the cytosol. L-arginine:taurine amidinotransferase, encoded by SAG0061_RS113400 or fsa [WP_000873297.1] or SAG0061_RS120035.

Others
- ATP + Dephospho-CoA + H+ <=> Adenine + 2-(5-triphosphoribosyl)-3-dephospho-CoA in the cytosol. triphosphoribosyl-dephospho-CoA synthase, encoded by WP_000103845.1 or SAG0061_RS117805 or QOR44_RS02145 [WP_000156042.1] or SAG0061_RS117335 or upp [WP_000514490.1].
- H2O + Peptide-L-methionine + Oxidized thioredoxin <=> Peptide-L-methionine (R)-S-oxide + Reduced thioredoxin in the cytosol. Peptide-methionine thioredoxin-disulfide S-oxidoreductase, encoded by SAG0061_RS113170.

CoA catabolism
- N-[(R)-pantothenoyl]-L-cysteinate + ATP <=> N-((R)-4-Phosphopantothenoyl)-L-cysteine + ADP + H+ in the cytosol. ATP:Pantothenate 4-Phosphotransferase (EC 2.7.1.33), encoded by SAG0061_RS113260.

Bile acid synthesis
- NAD+ + 5beta-cholestane-3alpha,7alpha,26-triol <=> H+ + NADH + 3alpha,7alpha-dihydroxy-5beta-cholestan-26-al in the cytosol. Alcohol Dehydrogenase Bile Acid Biosynthesis, encoded by QOR44_RS07990 [WP_001200719.1] or SAG0061_RS114790 or SAG0061_RS114785 or SAG0061_RS121390.